Valine, leucine, and isoleucine metabolism in Klebsiella pneumoniae subsp. pneumoniae MGH 78578
Subsystem of Klebsiella (TobyL98/RP2_gutFBA), a genome-scale metabolic model of Klebsiella pneumoniae subsp. pneumoniae MGH 78578. It holds 29 reactions and 30 genes.

1. (S)-2-methylbutanoyl-CoA:oxygen 2,3-oxidoreductase (ACOAD20), EC 1.3.99.2
   2 2-methylbutanoyl-CoA(4-) + O2 -> 2 H2O + 2 2-methylcrotonoyl-CoA(4-)  (cytosol)
   Genes: 272620.3.peg.2122 or 272620.3.peg.232

2. acyl-CoA dehydrogenase (Isobutiryl-CoA) (ACOADH2), EC 1.3.99.2
   O2 + 2 isobutyryl-CoA(4-) -> 2 H2O + 2 2-Methylprop-2-enoyl-CoA  (cytosol)
   Genes: 272620.3.peg.2122 or 272620.3.peg.232

3. dihydroxy-acid dehydratase (2,3-dihydroxy-3-methylbutanoate) (DHAD1), EC 4.2.1.9
   (R)-2,3-Dihydroxy-3-methylbutanoate -> H2O + 3-methyl-2-oxobutanoate  (cytosol)
   Genes: 272620.3.peg.4307

4. 3-methyl-2-oxobutanoate synthase (3MOBS)
   H+ + CoA + 3-Carboxy-3-hydroxy-4-methylpentanoate <-> H2O + Acetyl-CoA + 3-methyl-2-oxobutanoate  (cytosol)
   Genes: 272620.3.peg.3021 or 272620.9.peg.82

5. valine transaminase (VALTA), EC 2.6.1.42, 2.6.1.6
   2-Oxoglutarate + L-valine <-> 3-methyl-2-oxobutanoate + L-glutamate(1-)  (cytosol)
   Genes: 272620.3.peg.4306

6. Valine-pyruvate aminotransferase, reversible (VPAMTr), EC 2.6.1.66
   pyruvate + L-valine <-> 3-methyl-2-oxobutanoate + L-alanine  (cytosol)
   Genes: 272620.3.peg.3977

7. isoleucine transaminase (ILETA), EC 2.6.1.42
   2-Oxoglutarate + L-isoleucine <-> L-glutamate(1-) + 3-methyl-2-oxopentanoate  (cytosol)
   Genes: 272620.3.peg.4306

8. leucine transaminase (LEUTA), EC 2.6.1.42, 2.6.1.6, 2.6.1.67
   2-Oxoglutarate + L-leucine <-> L-glutamate(1-) + 4-methyl-2-oxopentanoate  (cytosol)
   Genes: 272620.3.peg.4306

9. 3 hydroxyisobutyrate dehydrogenase (HIBD)
   NAD+ + 3-hydroxy-2-methylpropanoate -> H+ + NADH + 2-methyl-3-oxopropanoate  (cytosol)
   Genes: 272620.3.peg.2070 or 272620.3.peg.2734 or 272620.3.peg.4373

10. methylmalonate-semialdehyde dehydrogenase (MMSAD1), EC 1.2.1.27
   NAD+ + CoA + 2-methyl-3-oxopropanoate -> NADH + CO2 + Propanoyl-CoA  (cytosol)
   Genes: 272620.3.peg.4685

11. 3-isopropylmalate dehydrogenase (EC 1.1.1.85) (IPMDr)
   NAD+ + 3-Carboxy-2-hydroxy-4-methylpentanoate <-> H+ + NADH + 3-Carboxy-4-methyl-2-oxopentanoate  (cytosol)
   Genes: 272620.3.peg.79

12. 2-Oxo-4-methyl-3-carboxypentanoate decarboxylation (OMCDC), EC 1.1.1.85
   H+ + 3-Carboxy-4-methyl-2-oxopentanoate -> CO2 + 4-methyl-2-oxopentanoate  (cytosol)

13. 3-isopropylmalate dehydratase (IPPMIa), EC 4.2.1.33
   3-Carboxy-2-hydroxy-4-methylpentanoate <-> H2O + 2-Isopropylmaleate  (cytosol)
   Genes: 272620.3.peg.77 and 272620.3.peg.78

14. 2-isopropylmalate hydratase (IPPMIb), EC 4.2.1.33
   H2O + 2-Isopropylmaleate <-> 3-Carboxy-3-hydroxy-4-methylpentanoate  (cytosol)
   Genes: 272620.3.peg.77 and 272620.3.peg.78

15. ketol-acid reductoisomerase (2,3-dihydroxy-3-methylbutanoate) (KARA1), EC 1.1.1.383, 1.1.1.86
   NADP+ + (R)-2,3-Dihydroxy-3-methylbutanoate <-> H+ + NADPH + (S)-2-Acetolactate  (cytosol)
   Genes: 272620.9.peg.4335

16. 2-Acetolactate pyruvate-lyase (carboxylating) (ACLS_b), EC 2.2.1.6
   Thiamine diphosphate + (S)-2-Acetolactate <-> pyruvate + Hydroxy ethyl Thiamin diphosphate  (cytosol)
   Genes: (272620.3.peg.4115 and 272620.9.peg.4140) or (272620.9.peg.4329 and 272620.3.peg.4305) or (272620.9.peg.84 and 272620.3.peg.83)

17. (S)-2-Aceto-2-hydroxybutanoate pyruvate-lyase (carboxylating) (ACHBPL)
   Hydroxy ethyl Thiamin diphosphate + 2-Oxobutanoate <-> (S)-2-Aceto-2-hydroxybutanoate + Thiamine diphosphate  (cytosol)
   Genes: (272620.3.peg.4115 and 272620.9.peg.4140) or (272620.9.peg.4329 and 272620.3.peg.4305) or (272620.9.peg.84 and 272620.3.peg.83)

18. (S)-2-Aceto-2-hydroxybutanoate isomerase (2AHBUTI)
   (S)-2-Aceto-2-hydroxybutanoate <-> (R)-3-Hydroxy-3-methyl-2-oxopentanoate  (cytosol)
   Genes: 272620.3.peg.4310

19. (R)-2,3-Dihydroxy-3-methylpentanoate:NADP+ oxidoreductase (23DHMPO)
   (R)-2,3-Dihydroxy-3-methylpentanoate + NADP+ <-> H+ + (R)-3-Hydroxy-3-methyl-2-oxopentanoate + NADPH  (cytosol)
   Genes: 272620.3.peg.4310

20. ketol-acid reductoisomerase (2-Acetolactate) (KARA2), EC 1.1.1.86
   H+ + NADPH + (S)-2-Aceto-2-hydroxybutanoate <-> (R)-2,3-Dihydroxy-3-methylpentanoate + NADP+  (cytosol)
   Genes: 272620.9.peg.4335

21. Dihydroxy-acid dehydratase (2,3-dihydroxy-3-methylpentanoate) (DHAD2), EC 4.2.1.9
   (R)-2,3-Dihydroxy-3-methylpentanoate -> H2O + 3-methyl-2-oxopentanoate  (cytosol)
   Genes: 272620.3.peg.4307

22. pyruvatethiamin diphosphate acetaldehydetransferase (ACLS_a)
   H+ + pyruvate + Thiamine diphosphate -> CO2 + Hydroxy ethyl Thiamin diphosphate  (cytosol)
   Genes: (272620.3.peg.4115 and 272620.9.peg.4140) or (272620.9.peg.4329 and 272620.3.peg.4305) or (272620.9.peg.84 and 272620.3.peg.83)

23. Lipoamide synthase (LPAMS)
   Thiamine diphosphate + S-Acetyldihydrolipoamide -> lipoamide + Hydroxy ethyl Thiamin diphosphate  (cytosol)
   Genes: 272620.3.peg.120

24. (S)-2-Acetolactate isomerase (ALACI)
   (S)-2-Acetolactate <-> 2-Oxo-3-hydroxyisovalerate  (cytosol)
   Genes: 272620.3.peg.4310

25. ketol-acid reductoisomerase (2,3-dihydroxy-3-methylbutanoate) (KARA3)
   NADP+ + (R)-2,3-Dihydroxy-3-methylbutanoate <-> H+ + NADPH + 2-Oxo-3-hydroxyisovalerate  (cytosol)
   Genes: 272620.9.peg.4335

26. 2-Methylacetyl-CoA thiolase (MACCOAT), EC 2.3.1.16, 2.3.1.9
   CoA + 2-methylacetoacetyl-CoA(4-) -> Acetyl-CoA + Propanoyl-CoA  (cytosol)
   Genes: 272620.3.peg.1711 or 272620.3.peg.2069 or 272620.3.peg.2735 or 272620.3.peg.3272 or 272620.3.peg.4372

27. methylmalonate-semialdehyde dehydrogenase (propanol) (MMSAD2), EC 1.2.1.87
   Propanal + NAD+ + CoA -> H+ + NADH + Propanoyl-CoA  (cytosol)
   Genes: 272620.3.peg.3219

28. methylmalonate-semialdehyde dehydrogenase (malonic semialdehyde) (MMSAD3), EC 1.2.1, 1.2.1.18, 1.2.1.27
   NAD+ + CoA + 3-oxopropanoate -> NADH + Acetyl-CoA + CO2  (cytosol)
   Genes: 272620.3.peg.4685

29. 3-oxoacid CoA-transferase (Succinyl-CoA: acetoacetate) (OCOAT1), EC 2.8.3.5
   Succinyl-CoA + acetoacetate -> Acetoacetyl-CoA + Succinate  (cytosol)
   Genes: 272620.3.peg.2068